Glycine, serine and threonine metabolism in an organism or community that the file does not name
Subsystem of SRR9205770.asm1 (Gibbons-Lab/2021_microbiome_course_data), a genome-scale metabolic model of an organism or community that the file does not name. It holds 8 reactions and 9 genes.
The model file names no subsystems; reactions are grouped by the subsystem or pathway that their identifiers have in BiGG, VMH, KEGG or MetaCyc, so a group may be only a fragment of its pathway.

reaction | equation | compartment | EC | gene rule | PMID
ALAS | Glycine + H+ + Succinyl-CoA <=> 5-Amino-4-oxopentanoate + CO2 + CoA | cytosol | - | - | -
CHOLD3 | Choline + NADP+ => Betaine aldehyde + H+ + NADPH | cytosol | - | k141_50_168 | -
BEF | Betaine aldehyde + FAD + H2O => FADH2 + Glycine betaine + H+ | cytosol | - | - | -
Glycine-cleavage complex | Glycine + H+ + Lipoylprotein S2X => S Aminomethyldihydrolipoylprotein CH6NS2X + CO2 | cytosol | 1.4.4.2 | k141_38_48 or (k141_38_48 and k141_85_244) or (k141_38_48 and k141_98_3) or (k141_38_48 and k141_67_151 and k141_98_3) | -
2-Oxobutanoate dehydrogenase, cytosolic | 2-Oxobutanoate + CoA + NAD+ => CO2 + NADH + Propanoyl-CoA | cytosol | - | (k141_114_52 and k141_67_151) or (k141_114_52 and k141_82_7) | -
SERDA | L-Serine => 2-aminoprop-2-enoate + H2O + H+ | cytosol | - | k141_85_163 | -
APDH | 2-aminoprop-2-enoate + H2O + H+ => Ammonium + Pyruvate | cytosol | - | - | -
Serine racemase | L-Serine <=> D-Serine | cytosol | 5.1.1.10, 5.1.1.18 | k141_83_26 | -